MUC-GLYCAN DEG in an organism or community that the file does not name
Subsystem of filtered-Reactions.tbl (DriesClose/Validation-PaRMMoSaHN), a genome-scale metabolic model of an organism or community that the file does not name. It holds 46 reactions and 2 genes.

- H2O + Galactosylglycerol -> Glycerol + Galactose in the cytosol. Galactosylglycerol galactohydrolase (EC 3.2.1.22), encoded by HFBJIN_22410.
- H2O + Galactinol -> Galactose + L-Inositol in the cytosol. 3-O-alpha-D-Galactosyl-1D-myo-inositol galactohydrolase (EC 3.2.1.22), encoded by HFBJIN_22410.
- H2O + Epimelibiose -> Galactose + D-Mannose in the cytosol. Epimelibiose galactohydrolase (EC 3.2.1.22), encoded by HFBJIN_22410.
- H2O + Lactose-6-phosphate -> Phosphate + LACT in the cytosol. glycosyl hydrolase family 35 protein (EC 3.2.1.23), encoded by HFBJIN_06925.
- H2O + LACT -> D-Glucose + Galactose in the cytosol. Lactose galactohydrolase (EC 3.2.1.23), encoded by HFBJIN_06925.
- H2O + LACT -> Galactose + ALPHA-D-GLUCOSE in the cytosol. Lactose galactohydrolase (EC 3.2.1.23), encoded by HFBJIN_06925.
- H2O + LACT -> beta D-Galactose + ALPHA-D-GLUCOSE in the cytosol. Lactose galactohydrolase (EC 3.2.1.23), encoded by HFBJIN_06925.
- H2O + LACT -> beta-D-Glucose + beta D-Galactose in the cytosol. Lactase (EC 3.2.1.23), encoded by HFBJIN_06925.
- H2O + Melibiitol -> Sorbitol + Galactose in the cytosol. Melibiitol galactohydrolase (EC 3.2.1.22), encoded by HFBJIN_22410.
- H2O + LacCer -> beta D-Galactose + Glucocerebroside in the cytosol. beta-D-Galactosyl-1,4-beta-D-glucosylceramide galactohydrolase (EC 3.2.1.23), encoded by HFBJIN_06925.
- H2O + Stachyose -> Galactose + Melitose in the cytosol. a-galactosidase (stachyose) (EC 3.2.1.22), encoded by HFBJIN_22410.
- H2O + Melitose -> Sucrose + Galactose in the cytosol. Raffinose galactohydrolase (EC 3.2.1.22), encoded by HFBJIN_22410.
- H2O + Melitose -> Sucrose + beta D-Galactose in the cytosol. Raffinose galactohydrolase (EC 3.2.1.22), encoded by HFBJIN_22410.
- H2O + Melitose -> Sucrose + alpha-D-Galactose in the cytosol. Raffinose galactohydrolase (EC 3.2.1.22), encoded by HFBJIN_22410.
- H2O + Digalactosylceramide <-> Galactose + Cerebroside in the cytosol. alpha-galactosidase, putative / melibiase, putative / alpha-D-galactoside galactohydrolase, putative (EC 3.2.1.22), encoded by HFBJIN_22410.
- H2O + DGDG <-> Galactose + MGDG in the cytosol. alpha-galactosidase, putative / melibiase, putative / alpha-D-galactoside galactohydrolase, putative (EC 3.2.1.22), encoded by HFBJIN_22410.
- H2O + GM1 <-> Galactose + GM2 in the cytosol. glycosyl hydrolase family 35 protein (EC 3.2.1.23), encoded by HFBJIN_06925.
- H2O + 3-Ketolactose -> beta-D-Glucose + 3-Keto-beta-D-galactose in the cytosol. 3-Ketolactose galactohydrolase (EC 3.2.1.23), encoded by HFBJIN_06925.
- H2O + GA1 -> Galactose + GA2 in the cytosol. Gal-beta1->3GalNAc-beta1->4Gal-beta1->4Glc-beta1->1'Cer galactohydrolase (EC 3.2.1.23), encoded by HFBJIN_06925.
- H2O + Manninotriose -> Galactose + Melibiose in the cytosol. rxn03838 (EC 3.2.1.22), encoded by HFBJIN_22410.
- H2O + Melibiose -> D-Glucose + Galactose in the cytosol. melibiose galactohydrolase (EC 3.2.1.22), encoded by HFBJIN_22410.
- H2O + Melibiose -> beta-D-Glucose + alpha-D-Galactose in the cytosol. alpha-D-galactosidase (EC 3.2.1.22), encoded by HFBJIN_22410.
- H2O + Melibiose -> ALPHA-D-GLUCOSE + alpha-D-Galactose in the cytosol. melibiose galactohydrolase (EC 3.2.1.22), encoded by HFBJIN_22410.
- H2O + LacCer -> Galactose + Glucocerebroside in the cytosol. beta-D-Galactosyl-1,4-beta-D-glucosylceramide galactohydrolase (EC 3.2.1.23), encoded by HFBJIN_06925.
- H2O + Digalactosylceramide -> Galactose + Cerebroside in the cytosol. Digalactosylceramide galactohydrolase (EC 3.2.1.22), encoded by HFBJIN_22410.
- H2O + DGDG -> Galactose + MGDG in the cytosol. Digalactosyl-diacylglycerol galactohydrolase (EC 3.2.1.22), encoded by HFBJIN_22410.
- H2O + GM1 -> Galactose + GM2 in the cytosol. D-Galactosyl-N-acetyl-D-galactosaminyl-(N-acetylneuraminyl)-D- galactosyl-D-glucosylceramide galactohydrolase (EC 3.2.1.23), encoded by HFBJIN_06925.
- H2O + Galactosylglycerol -> Glycerol + beta D-Galactose in the cytosol. Galactosylglycerol galactohydrolase (EC 3.2.1.22), encoded by HFBJIN_22410.
- H2O + Galactosylglycerol -> Glycerol + alpha-D-Galactose in the cytosol. Galactosylglycerol galactohydrolase (EC 3.2.1.22), encoded by HFBJIN_22410.
- H2O + Galactinol -> L-Inositol + beta D-Galactose in the cytosol. 1-alpha-D-Galactosyl-myo-inositol galactohydrolase (EC 3.2.1.22), encoded by HFBJIN_22410.
- H2O + Galactinol -> L-Inositol + alpha-D-Galactose in the cytosol. 1-alpha-D-Galactosyl-myo-inositol galactohydrolase (EC 3.2.1.22), encoded by HFBJIN_22410.
- H2O + Epimelibiose -> alpha-D-Galactose + ALPHA-D-MANNOSE in the cytosol. Epimelibiose galactohydrolase (EC 3.2.1.22), encoded by HFBJIN_22410.
- H2O + Melibiitol -> Sorbitol + beta D-Galactose in the cytosol. Melibiitol galactohydrolase (EC 3.2.1.22), encoded by HFBJIN_22410.
- H2O + Melibiitol -> Sorbitol + alpha-D-Galactose in the cytosol. Melibiitol galactohydrolase (EC 3.2.1.22), encoded by HFBJIN_22410.
- H2O + LacCer -> Glucocerebroside + alpha-D-Galactose in the cytosol. R06099 (EC 3.2.1.23), encoded by HFBJIN_06925.
- H2O + Stachyose -> Melitose + beta D-Galactose in the cytosol. R03634 (EC 3.2.1.22), encoded by HFBJIN_22410.
- H2O + Stachyose -> Melitose + alpha-D-Galactose in the cytosol. R03634 (EC 3.2.1.22), encoded by HFBJIN_22410.
- H2O + Digalactosylceramide -> beta D-Galactose + Cerebroside in the cytosol. Digalactosylceramide galactohydrolase (EC 3.2.1.22), encoded by HFBJIN_22410.
- H2O + Digalactosylceramide -> Cerebroside + alpha-D-Galactose in the cytosol. Digalactosylceramide galactohydrolase (EC 3.2.1.22), encoded by HFBJIN_22410.
- H2O + 2,3-Di-O-acyl-1-O-(6-O-alpha-D-galactosyl-beta-D-galactosyl)-D- glycerol -> beta D-Galactose + MGDG in the cytosol. Digalactosyl-diacylglycerol galactohydrolase (EC 3.2.1.22), encoded by HFBJIN_22410.
- H2O + 2,3-Di-O-acyl-1-O-(6-O-alpha-D-galactosyl-beta-D-galactosyl)-D- glycerol -> MGDG + alpha-D-Galactose in the cytosol. Digalactosyl-diacylglycerol galactohydrolase (EC 3.2.1.22), encoded by HFBJIN_22410.
- H2O + GM1 -> beta D-Galactose + GM2 in the cytosol. D-Galactosyl-N-acetyl-D-galactosaminyl-(N-acetylneuraminyl)-D- galactosyl-D-glucosylceramide galactohydrolase (EC 3.2.1.23), encoded by HFBJIN_06925.
- H2O + GM1 -> GM2 + alpha-D-Galactose in the cytosol. D-Galactosyl-N-acetyl-D-galactosaminyl-(N-acetylneuraminyl)-D- galactosyl-D-glucosylceramide galactohydrolase (EC 3.2.1.23), encoded by HFBJIN_06925.
- H2O + GA1 -> beta D-Galactose + GA2 in the cytosol. Gal-beta1->3GalNAc-beta1->4Gal-beta1->4Glc-beta1->1'Cer galactohydrolase (EC 3.2.1.23), encoded by HFBJIN_06925.
- H2O + GA1 -> GA2 + alpha-D-Galactose in the cytosol. Gal-beta1->3GalNAc-beta1->4Gal-beta1->4Glc-beta1->1'Cer galactohydrolase (EC 3.2.1.23), encoded by HFBJIN_06925.
- H2O + Manninotriose -> Melibiose + alpha-D-Galactose in the cytosol. R05549 (EC 3.2.1.22), encoded by HFBJIN_22410.